Path2Models BMID000000142747: Methane metabolism
Organism: Leptospira interrogans serogroup Icterohaemorrhagiae serovar Lai (strain IPAV)
20 reactions and 25 genes.
The model assigns no subsystems; reactions are grouped by the KEGG pathway of their KEGG reaction, so a group may be only a fragment of its pathway. Arrows are two-way because the pipeline did not curate directions.

- D-fructofuranose 1,6-bisphosphate(4-) ⇌ D-glyceraldehyde 3-phosphate + glycerone phosphate in the intracellular. D-fructose-1,6-bisphosphate D-glyceraldehyde-3-phosphate-lyase (glycerone-phosphate-forming) (EC 4.1.2.13), encoded by LIF_A1233.
- H(+) + D-fructofuranose 1,6-bisphosphate(4-) + ADP ⇌ ATP + beta-D-fructofuranose 6-phosphate(2-) in the intracellular. ATP:D-fructose-6-phosphate 1-phosphotransferase (EC 2.7.1.11), encoded by LIF_B090 or LIF_A1814.
- H2O + D-fructofuranose 1,6-bisphosphate(4-) ⇌ beta-D-fructofuranose 6-phosphate(2-) + phosphate in the intracellular. D-Fructose-1,6-bisphosphate 1-phosphohydrolase (EC 3.1.3.11), encoded by LIF_A1814 or LIF_B090.
- diphosphate(3-) + AMP + acetyl-CoA(4-) ⇌ CoA + acetate + ATP in the intracellular. Acetate:CoA ligase (AMP-forming) (EC 6.2.1.1), encoded by LIF_A3395.
- H(+) + NADH(2-) + oxaloacetate ⇌ NAD(+) + (S)-malate in the intracellular. (S)-malate:NAD+ oxidoreductase (EC 1.1.1.299, 1.1.1.37, 1.1.1.38), encoded by LIF_A1738.
- H(+) + NADH(2-) + 3-phospho-hydroxypyruvate ⇌ 3-phospho-D-glycerate + NAD(+) in the intracellular. 3-Phospho-D-glycerate:NAD+ 2-oxidoreductase (EC 1.1.1.95), encoded by LIF_A1315 or LIF_A1534.
- 3-phospho-D-glycerate ⇌ 2-phospho-D-glycerate in the intracellular. 2-Phospho-D-glycerate 2,3-phosphomutase (EC 5.4.2.1, 5.4.2.4), encoded by LIF_A0377 or LIF_B121.
- H2O + phosphoenolpyruvate ⇌ 2-phospho-D-glycerate in the intracellular. 2-phospho-D-glycerate hydro-lyase (phosphoenolpyruvate-forming) (EC 4.2.1.11), encoded by LIF_A1572.
- H(+) + NADH(2-) + 3-hydroxypyruvate ⇌ D-glycerate + NAD(+) in the intracellular. D-Glycerate:NAD+ 2-oxidoreductase (EC 1.1.1.26, 1.1.1.29, 1.1.1.79, 1.1.1.81), encoded by LIF_A2066.
- H(+) + NADH(2-) + formaldehyde ⇌ methanol + NAD(+) in the intracellular. methanol:NAD+ oxidoreductase (EC 1.1.1.244), encoded by LIF_A1493.
- hydrogen peroxide + formaldehyde ⇌ methanol + dioxygen in the intracellular. Methanol:oxygen oxidereductase (EC 1.1.3.13), encoded by LIF_A1493.
- 2 H(+) + 2 ferrocytochrome c + formaldehyde ⇌ methanol + 2 ferricytochrome c in the intracellular. methanol:ferricytochrome-c oxidoreductase (EC 1.1.2.7), encoded by LIF_A1493.
- 2-oxoglutarate + O-phospho-L-serine ⇌ 3-phospho-hydroxypyruvate + L-glutamate in the intracellular. 3-Phosphoserine:2-oxoglutarate aminotransferase (EC 2.6.1.52), encoded by LIF_A0309.
- H2O + O-phospho-L-serine ⇌ L-serine + phosphate in the intracellular. O-phospho-L-serine phosphohydrolase (EC 3.1.3.2, 3.1.3.26, 3.1.3.3, 3.1.3.8), encoded by LIF_A1744.
- (6R)-5,10-methylenetetrahydrofolate + H2O + glycine ⇌ L-serine + (6S)-5,6,7,8-tetrahydrofolate in the intracellular. 5,10-Methylenetetrahydrofolate:glycine hydroxymethyltransferase (EC 2.1.2.1), encoded by LIF_A1127 or LIF_A0305.
- H2O + glycine + 5,10-methylenetetrahydromethanopterin(3-) ⇌ L-serine + 5,6,7,8-tetrahydromethanopterin(3-) in the intracellular. 5,10-methylenetetrahydromethanopterin:glycine hydroxymethyltransferase (EC 2.1.2.-, 2.1.2.1), encoded by LIF_A1127.
- L-serine + glyoxylate ⇌ glycine + 3-hydroxypyruvate in the intracellular. L-Serine:glyoxylate aminotransferase (EC 2.6.1.45), encoded by LIF_A1127.
- H(+) + oxaloacetate + phosphate ⇌ CO(2) + H2O + phosphoenolpyruvate in the intracellular. phosphate:oxaloacetate carboxy-lyase (adding phosphate;phosphoenolpyruvate-forming) (EC 4.1.1.31), encoded by LIF_A0216.
- H(+) + CO(2) + reduced ferredoxin + acetyl-CoA(4-) ⇌ CoA + oxidized ferredoxin + pyruvate in the intracellular. pyruvate:ferredoxin 2-oxidoreductase (CoA-acetylating) (EC 1.2.7.-, 1.2.7.1), encoded by LIF_A0992 or LIF_A1623 or LIF_A1624 or LIF_A1625 or LIF_A1717 or LIF_A2351.
- H2O + pyruvate + ATP ⇌ 2 H(+) + AMP + phosphoenolpyruvate + phosphate in the intracellular. ATP:pyruvate,water phosphotransferase (EC 2.7.9.2), encoded by LIF_A2377 or LIF_B281.

Genes: LIF_A1233, LIF_A1572, LIF_A0377, LIF_B121, LIF_B090, LIF_A1814, LIF_A3395, LIF_A1738, LIF_A1315, LIF_A1534, LIF_A0309, LIF_A1744, LIF_A1127, LIF_A0305, LIF_A2066, LIF_A1493, LIF_A0992, LIF_A1623, LIF_A1624, LIF_A1625, LIF_A1717, LIF_A2351, LIF_A0216, LIF_A2377, LIF_B281